filtered-Reactions.tbl (DriesClose/Validation-PaRMMoSaHN): alkane biosynthesis II
Organism: an organism or community that the file does not name
33 reactions.

reaction | equation | compartment | EC | gene rule | PMID
Butanoate:CoA ligase (AMP-forming) | ATP + CoA + Butyrate => PPi + H+ + AMP + Butyryl-CoA | cytosol | 6.2.1.3 | - | -
Palmitate:CoA ligase (AMP-forming) | ATP + CoA + Palmitate => PPi + H+ + AMP + Palmitoyl-CoA | cytosol | 6.2.1.3 | - | -
FACOAL140(ISO) | ATP + CoA + fa1 => PPi + AMP + fa1coa | cytosol | 6.2.1.3 | - | -
FACOAL150(anteiso) | ATP + CoA + fa4 => PPi + AMP + fa4coa | cytosol | 6.2.1.3 | - | -
FACOAL150(ISO) | ATP + CoA + fa3 => PPi + AMP + fa3coa | cytosol | 6.2.1.3 | - | -
FACOAL160(ISO) | ATP + CoA + fa6 => PPi + AMP + fa6coa | cytosol | 6.2.1.3 | - | -
FACOAL170(anteiso) | ATP + CoA + fa12 => PPi + AMP + fa12coa | cytosol | 6.2.1.3 | - | -
FACOAL170(ISO) | ATP + CoA + fa11 => PPi + AMP + fa11coa | cytosol | 6.2.1.3 | - | -
acyl-coenzyme A ligase | ATP + CoA + Myristic acid => PPi + H+ + AMP + Myristoyl-CoA | cytosol | 6.2.1.3 | - | -
fatty-acid-CoA ligase (decanoate transport via vectoral Co-A coupling) | ATP [cytosol] + CoA [cytosol] + H+ [extracellular space] + Decanoate [extracellular space] => PPi [cytosol] + 2 H+ [cytosol] + AMP [cytosol] + Decanoyl-CoA [cytosol] | several | 6.2.1.3 | - | -
fatty-acid-CoA ligase (dodecanoate transport via vectoral Co-A coupling) | ATP [cytosol] + CoA [cytosol] + H+ [extracellular space] + ddca [extracellular space] => PPi [cytosol] + 2 H+ [cytosol] + AMP [cytosol] + Lauroyl-CoA [cytosol] | several | 6.2.1.3 | - | -
fatty-acid-CoA ligase (tetradecanoate transport via vectoral Co-A coupling) | ATP [cytosol] + CoA [cytosol] + H+ [extracellular space] + Myristic acid [extracellular space] => PPi [cytosol] + 2 H+ [cytosol] + AMP [cytosol] + Myristoyl-CoA [cytosol] | several | 6.2.1.3 | - | -
fatty-acid-CoA ligase (tetradecenoate transport via vectoral Co-A coupling) | ATP [cytosol] + CoA [cytosol] + H+ [extracellular space] + tetradecenoate [extracellular space] => PPi [cytosol] + H+ [cytosol] + AMP [cytosol] + Tetradecenoyl-CoA [cytosol] | several | 6.2.1.3 | - | -
fatty-acid-CoA ligase (hexadecanoate transport via vectoral Co-A coupling) | ATP [cytosol] + CoA [cytosol] + H+ [extracellular space] + Palmitate [extracellular space] => PPi [cytosol] + 2 H+ [cytosol] + AMP [cytosol] + Palmitoyl-CoA [cytosol] | several | 6.2.1.3 | - | -
fatty-acid-CoA ligase (hexadecenoate transport via vectoral Co-A coupling) | ATP [cytosol] + CoA [cytosol] + H+ [extracellular space] + hexadecenoate [extracellular space] => PPi [cytosol] + H+ [cytosol] + AMP [cytosol] + Hexadecenoyl-CoA [cytosol] | several | 6.2.1.3 | - | -
fatty-acid-CoA ligase (octadecanoate transport via vectoral Co-A coupling) | ATP [cytosol] + CoA [cytosol] + H+ [extracellular space] + ocdca [extracellular space] => PPi [cytosol] + 2 H+ [cytosol] + AMP [cytosol] + strcoa [cytosol] | several | 6.2.1.3 | - | -
fatty-acid-CoA ligase (octadecenoate transport via vectoral Co-A coupling) | ATP [cytosol] + CoA [cytosol] + H+ [extracellular space] + octadecenoate [extracellular space] => PPi [cytosol] + H+ [cytosol] + AMP [cytosol] + Octadecenoyl-CoA [cytosol] | several | 6.2.1.3 | - | -
fatty-acid-CoA ligase (hexanoate transport via vectoral Co-A coupling) | ATP [cytosol] + CoA [cytosol] + H+ [extracellular space] + Hexanoate [extracellular space] => PPi [cytosol] + 2 H+ [cytosol] + AMP [cytosol] + Hexanoyl-CoA [cytosol] | several | 6.2.1.3 | - | -
fatty-acid-CoA ligase (octanoate transport via vectoral Co-A coupling) | ATP [cytosol] + CoA [cytosol] + H+ [extracellular space] + octanoate [extracellular space] => PPi [cytosol] + 2 H+ [cytosol] + AMP [cytosol] + Octanoyl-CoA [cytosol] | several | 6.2.1.3 | - | -
octanoyl-CoA ligase | ATP + CoA + octanoate => PPi + H+ + AMP + Octanoyl-CoA | cytosol | 6.2.1.3 | - | -
fatty-acid--CoA ligase (octadecynoate) | ATP + CoA + octadecynoate => PPi + AMP + Octadecynoyl-CoA | cytosol | 6.2.1.3 | - | -
acyl-coenzyme A ligase | ATP + CoA + ocdca => PPi + H+ + AMP + strcoa | cytosol | 6.2.1.3 | - | -
acyl-coenzyme A ligase | ATP + CoA + ddca => PPi + H+ + AMP + Lauroyl-CoA | cytosol | 6.2.1.3 | - | -
fatty-acid--CoA ligase (decanoate), peroxisomal | ATP + CoA + Decanoate => PPi + H+ + AMP + Decanoyl-CoA | cytosol | 6.2.1.3 | - | -
fatty-acid--CoA ligase (Iso-C16:1) | ATP + CoA + Fatty acid (Iso-C16:1) <=> PPi + H+ + AMP + Iso-C16:1 CoA | cytosol | 6.2.1.3 | - | -
fatty-acid--CoA ligase (anteiso-C17:1) | ATP + CoA + Fatty acid (Anteiso-C17:1) <=> PPi + H+ + AMP + Anteiso-C17:1 CoA | cytosol | 6.2.1.3 | - | -
fatty-acid--CoA ligase (Iso-C17:1) | ATP + CoA + Fatty acid (Iso-C17:1) <=> PPi + H+ + AMP + Iso-C17:1 CoA | cytosol | 6.2.1.3 | - | -
fatty-acid--CoA ligase (Iso-C14:0) | ATP + CoA + fa1 => PPi + AMP + Iso-C14:0 CoA | cytosol | 6.2.1.3 | - | -
fatty-acid--CoA ligase (anteiso-C15:0) | ATP + CoA + fa4 => PPi + AMP + Anteiso-C15:0 CoA | cytosol | 6.2.1.3 | - | -
fatty-acid--CoA ligase (Iso-C15:0) | ATP + CoA + fa3 => PPi + AMP + Iso-C15:0 CoA | cytosol | 6.2.1.3 | - | -
fatty-acid--CoA ligase (Iso-C16:0) | ATP + CoA + fa6 => PPi + AMP + Iso-C16:0 CoA | cytosol | 6.2.1.3 | - | -
fatty-acid--CoA ligase (Iso-C17:0) | ATP + CoA + fa11 => PPi + AMP + Iso-C17:0 CoA | cytosol | 6.2.1.3 | - | -
acyl coa transferase (c18:1(c9)) | ATP + CoA + Oleate => PPi + H+ + AMP + cis-octadec-9-enoyl-coa | cytosol | 6.2.1.3 | - | -